S1SBMLmodel (Benjamin-Reyes-S/MitoCore-curation-workflow): Cysteine degradation II
Organism: Homo sapiens
22 reactions and 8 genes.

1. MCPST Hydrogen cyanide + Mercaptopyruvate --> Thiocyanate + Pyruvate, EC 2.8.1.2
   Cyanide ion [cytosol] + Mercaptopyruvate [cytosol] + 0.000252525 Pseudo-metabolite of protein ENSG00000128309 [sMOMENT] + 0.00837828 prot_pool pseudometabolite for unmeasured proteins [autoPACMEN] → H [cytosol] + Pyruvate [cytosol] + Thiocyanate [cytosol] + arm reaction metabolite for splitting of MCPST [sMOMENT]
   Genes: MPST
   KEGG R03106; MetaNetX MNXR151714

2. MCPST Hydrogen cyanide + Mercaptopyruvate --> Thiocyanate + Pyruvate, EC 2.8.1.2
   Cyanide ion [cytosol] + Mercaptopyruvate [cytosol] + 0.000252525 Pseudo-metabolite of protein ENSG00000128311 [sMOMENT] + 0.00844167 prot_pool pseudometabolite for unmeasured proteins [autoPACMEN] → H [cytosol] + Pyruvate [cytosol] + Thiocyanate [cytosol] + arm reaction metabolite for splitting of MCPST [sMOMENT]
   Genes: TST
   KEGG R03106; MetaNetX MNXR151714

3. MCPSTm MitoCore Hydrogen cyanide + Mercaptopyruvate --> Thiocyanate + Pyruvate, EC 2.8.1.2
   Cyanide ion [mitochondrion] + Mercaptopyruvate [mitochondrion] + 0.000252525 Pseudo-metabolite of protein ENSG00000128309 [sMOMENT] + 0.00837828 prot_pool pseudometabolite for unmeasured proteins [autoPACMEN] → H [mitochondrion] + Pyruvate [mitochondrion] + Thiocyanate [mitochondrion] + arm reaction metabolite for splitting of MCPSTm_MitoCore [sMOMENT]
   Genes: MPST
   KEGG R03106

4. MCPSTm MitoCore Hydrogen cyanide + Mercaptopyruvate --> Thiocyanate + Pyruvate, EC 2.8.1.2
   Cyanide ion [mitochondrion] + Mercaptopyruvate [mitochondrion] + 0.000252525 Pseudo-metabolite of protein ENSG00000128311 [sMOMENT] + 0.00844167 prot_pool pseudometabolite for unmeasured proteins [autoPACMEN] → H [mitochondrion] + Pyruvate [mitochondrion] + Thiocyanate [mitochondrion] + arm reaction metabolite for splitting of MCPSTm_MitoCore [sMOMENT]
   Genes: TST
   KEGG R03106

5. r0595m MitoCore Mercaptopyruvate + Sulfite --> Thiosulfate + Pyruvate, EC 2.8.1.2
   H [mitochondrion] + Sulfite [mitochondrion] + Mercaptopyruvate [mitochondrion] + 0.000252525 Pseudo-metabolite of protein ENSG00000128309 [sMOMENT] + 0.00837828 prot_pool pseudometabolite for unmeasured proteins [autoPACMEN] → Pyruvate [mitochondrion] + Thiosulfate [mitochondrion] + arm reaction metabolite for splitting of r0595m_MitoCore [sMOMENT]
   Genes: MPST
   KEGG R03105

6. r0595m MitoCore Mercaptopyruvate + Sulfite --> Thiosulfate + Pyruvate, EC 2.8.1.2
   H [mitochondrion] + Sulfite [mitochondrion] + Mercaptopyruvate [mitochondrion] + 0.000252525 Pseudo-metabolite of protein ENSG00000128311 [sMOMENT] + 0.00844167 prot_pool pseudometabolite for unmeasured proteins [autoPACMEN] → Pyruvate [mitochondrion] + Thiosulfate [mitochondrion] + arm reaction metabolite for splitting of r0595m_MitoCore [sMOMENT]
   Genes: TST
   KEGG R03105

7. r0595B MitoCore Mercaptopyruvate + Sulfite --> Thiosulfate + Pyruvate, EC 2.8.1.2
   H [cytosol] + Sulfite [cytosol] + Mercaptopyruvate [cytosol] + 0.000252525 Pseudo-metabolite of protein ENSG00000128309 [sMOMENT] + 0.00837828 prot_pool pseudometabolite for unmeasured proteins [autoPACMEN] → Pyruvate [cytosol] + Thiosulfate [cytosol] + arm reaction metabolite for splitting of r0595B_MitoCore [sMOMENT]
   Genes: MPST
   KEGG R03105; MetaNetX MNXR146789

8. r0595B MitoCore Mercaptopyruvate + Sulfite --> Thiosulfate + Pyruvate, EC 2.8.1.2
   H [cytosol] + Sulfite [cytosol] + Mercaptopyruvate [cytosol] + 0.000252525 Pseudo-metabolite of protein ENSG00000128311 [sMOMENT] + 0.00844167 prot_pool pseudometabolite for unmeasured proteins [autoPACMEN] → Pyruvate [cytosol] + Thiosulfate [cytosol] + arm reaction metabolite for splitting of r0595B_MitoCore [sMOMENT]
   Genes: TST
   KEGG R03105; MetaNetX MNXR146789

9. CYSTA L-Cysteine + 2-Oxoglutarate --> Mercaptopyruvate + Glutamate, EC 2.6.1.1, 2.6.1.3
   2-Oxoglutarate [cytosol] + L-Cysteine [cytosol] + 1.87688e-06 Pseudo-metabolite of protein ENSG00000120053 [sMOMENT] + 8.68018e-05 prot_pool pseudometabolite for unmeasured proteins [autoPACMEN] → L-Glutamate [cytosol] + Mercaptopyruvate [cytosol] + arm reaction metabolite for splitting of CYSTA forward [sMOMENT]
   Genes: GOT1
   KEGG R00895; MetaNetX MNXR153293

10. CYSTA L-Cysteine + 2-Oxoglutarate --> Mercaptopyruvate + Glutamate, EC 2.6.1.1, 2.6.1.3
   L-Glutamate [cytosol] + Mercaptopyruvate [cytosol] + 1.57828e-06 Pseudo-metabolite of protein ENSG00000120053 [sMOMENT] + 7.29924e-05 prot_pool pseudometabolite for unmeasured proteins [autoPACMEN] → 2-Oxoglutarate [cytosol] + L-Cysteine [cytosol] + arm reaction metabolite for splitting of CYSTA [sMOMENT]
   Genes: GOT1
   KEGG R00895; MetaNetX MNXR153293

11. CYSTA L-Cysteine + 2-Oxoglutarate --> Mercaptopyruvate + Glutamate, EC 2.6.1.1, 2.6.1.3
   2-Oxoglutarate [cytosol] + L-Cysteine [cytosol] + 1.87688e-06 Pseudo-metabolite of protein ENSG00000125166 [sMOMENT] + 8.91854e-05 prot_pool pseudometabolite for unmeasured proteins [autoPACMEN] → L-Glutamate [cytosol] + Mercaptopyruvate [cytosol] + arm reaction metabolite for splitting of CYSTA forward [sMOMENT]
   Genes: GOT2
   KEGG R00895; MetaNetX MNXR153293

12. CYSTA L-Cysteine + 2-Oxoglutarate --> Mercaptopyruvate + Glutamate, EC 2.6.1.1, 2.6.1.3
   L-Glutamate [cytosol] + Mercaptopyruvate [cytosol] + 1.57828e-06 Pseudo-metabolite of protein ENSG00000125166 [sMOMENT] + 7.49968e-05 prot_pool pseudometabolite for unmeasured proteins [autoPACMEN] → 2-Oxoglutarate [cytosol] + L-Cysteine [cytosol] + arm reaction metabolite for splitting of CYSTA [sMOMENT]
   Genes: GOT2
   KEGG R00895; MetaNetX MNXR153293

13. MCLOR 3-Mercaptolactate + NAD+ --> Mercaptopyruvate + NADH + H+, EC 1.1.1.27
   H [cytosol] + NADH [cytosol] + Mercaptopyruvate [cytosol] + 7.05342e-05 prot_pool pseudometabolite for unmeasured proteins [autoPACMEN] → NAD [cytosol] + 3-Mercaptolactate [cytosol] + arm reaction metabolite for splitting of MCLOR [sMOMENT]
   Genes: LDHC or LDHAL6A
   KEGG R03104

14. MCLOR 3-Mercaptolactate + NAD+ --> Mercaptopyruvate + NADH + H+, EC 1.1.1.27
   NAD [cytosol] + 3-Mercaptolactate [cytosol] + 7.05342e-05 prot_pool pseudometabolite for unmeasured proteins [autoPACMEN] → H [cytosol] + NADH [cytosol] + Mercaptopyruvate [cytosol] + arm reaction metabolite for splitting of MCLOR forward [sMOMENT]
   Genes: LDHC or LDHAL6A
   KEGG R03104

15. MCLOR 3-Mercaptolactate + NAD+ --> Mercaptopyruvate + NADH + H+, EC 1.1.1.27
   H [cytosol] + NADH [cytosol] + Mercaptopyruvate [cytosol] + 1.9425e-06 Pseudo-metabolite of protein ENSG00000111716 [sMOMENT] + 7.11694e-05 prot_pool pseudometabolite for unmeasured proteins [autoPACMEN] → NAD [cytosol] + 3-Mercaptolactate [cytosol] + arm reaction metabolite for splitting of MCLOR [sMOMENT]
   Genes: LDHB
   KEGG R03104

16. MCLOR 3-Mercaptolactate + NAD+ --> Mercaptopyruvate + NADH + H+, EC 1.1.1.27
   NAD [cytosol] + 3-Mercaptolactate [cytosol] + 1.9425e-06 Pseudo-metabolite of protein ENSG00000111716 [sMOMENT] + 7.11694e-05 prot_pool pseudometabolite for unmeasured proteins [autoPACMEN] → H [cytosol] + NADH [cytosol] + Mercaptopyruvate [cytosol] + arm reaction metabolite for splitting of MCLOR forward [sMOMENT]
   Genes: LDHB
   KEGG R03104

17. MCLOR 3-Mercaptolactate + NAD+ --> Mercaptopyruvate + NADH + H+, EC 1.1.1.27
   H [cytosol] + NADH [cytosol] + Mercaptopyruvate [cytosol] + 1.9425e-06 Pseudo-metabolite of protein ENSG00000171989 [sMOMENT] + 8.14744e-05 prot_pool pseudometabolite for unmeasured proteins [autoPACMEN] → NAD [cytosol] + 3-Mercaptolactate [cytosol] + arm reaction metabolite for splitting of MCLOR [sMOMENT]
   Genes: LDHAL6B
   KEGG R03104

18. MCLOR 3-Mercaptolactate + NAD+ --> Mercaptopyruvate + NADH + H+, EC 1.1.1.27
   NAD [cytosol] + 3-Mercaptolactate [cytosol] + 1.9425e-06 Pseudo-metabolite of protein ENSG00000171989 [sMOMENT] + 8.14744e-05 prot_pool pseudometabolite for unmeasured proteins [autoPACMEN] → H [cytosol] + NADH [cytosol] + Mercaptopyruvate [cytosol] + arm reaction metabolite for splitting of MCLOR forward [sMOMENT]
   Genes: LDHAL6B
   KEGG R03104

19. CYSTAm L-Cysteine + 2-Oxoglutarate --> Mercaptopyruvate + Glutamate, EC 2.6.1.1, 2.6.1.3
   2-Oxoglutarate [mitochondrion] + L-Cysteine [mitochondrion] + 1.87688e-06 Pseudo-metabolite of protein ENSG00000125166 [sMOMENT] + 8.91854e-05 prot_pool pseudometabolite for unmeasured proteins [autoPACMEN] → L-Glutamate [mitochondrion] + Mercaptopyruvate [mitochondrion] + arm reaction metabolite for splitting of CYSTAm forward [sMOMENT]
   Genes: GOT2
   KEGG R00895; MetaNetX MNXR153293

20. CYSTAm L-Cysteine + 2-Oxoglutarate --> Mercaptopyruvate + Glutamate, EC 2.6.1.1, 2.6.1.3
   L-Glutamate [mitochondrion] + Mercaptopyruvate [mitochondrion] + 1.57828e-06 Pseudo-metabolite of protein ENSG00000125166 [sMOMENT] + 7.49968e-05 prot_pool pseudometabolite for unmeasured proteins [autoPACMEN] → 2-Oxoglutarate [mitochondrion] + L-Cysteine [mitochondrion] + arm reaction metabolite for splitting of CYSTAm [sMOMENT]
   Genes: GOT2
   KEGG R00895; MetaNetX MNXR153293

21. CYSTAm L-Cysteine + 2-Oxoglutarate --> Mercaptopyruvate + Glutamate, EC 2.6.1.1, 2.6.1.3
   2-Oxoglutarate [mitochondrion] + L-Cysteine [mitochondrion] + 1.87688e-06 Pseudo-metabolite of protein ENSG00000120053 [sMOMENT] + 8.68018e-05 prot_pool pseudometabolite for unmeasured proteins [autoPACMEN] → L-Glutamate [mitochondrion] + Mercaptopyruvate [mitochondrion] + arm reaction metabolite for splitting of CYSTAm forward [sMOMENT]
   Genes: GOT1
   KEGG R00895; MetaNetX MNXR153293

22. CYSTAm L-Cysteine + 2-Oxoglutarate --> Mercaptopyruvate + Glutamate, EC 2.6.1.1, 2.6.1.3
   L-Glutamate [mitochondrion] + Mercaptopyruvate [mitochondrion] + 1.57828e-06 Pseudo-metabolite of protein ENSG00000120053 [sMOMENT] + 7.29924e-05 prot_pool pseudometabolite for unmeasured proteins [autoPACMEN] → 2-Oxoglutarate [mitochondrion] + L-Cysteine [mitochondrion] + arm reaction metabolite for splitting of CYSTAm [sMOMENT]
   Genes: GOT1
   KEGG R00895; MetaNetX MNXR153293